# Pyruvate metabolism - Bifidobacterium animalis subsp. lactis B420
KEGG pathway blw00620
Organism: Bifidobacterium animalis subsp. lactis B420 (Prokaryotes > Bacteria > Actinomycetota > Bifidobacterium)
Projected from a reference pathway through KEGG orthologs, so not all of it need apply to this organism.
Class: Metabolism > Carbohydrate metabolism

Phosphate acetyltransferase-acetate kinase pathway, acetyl-CoA => acetate (module M00579, complete in this genome):
Step 1: Acetyl-CoA <=> Acetyl phosphate. Acetyl-CoA + Orthophosphate <=> CoA + Acetyl phosphate (R00230, EC 2.3.1.8). Catalysed by phosphate acetyltransferase: W7Y_0973.
Step 2: Acetyl phosphate <=> Acetate. ATP + Acetate <=> ADP + Acetyl phosphate (R00315, EC 2.7.2.1). Catalysed by acetate kinase: W7Y_0974.

Further reactions:
Enzyme N6-(dihydrolipoyl)lysine <=> Enzyme N6-(lipoyl)lysine. Enzyme N6-(dihydrolipoyl)lysine + NAD+ <=> Enzyme N6-(lipoyl)lysine + NADH + H+ (R07618, EC 1.8.1.4). Catalysed by dihydrolipoyl dehydrogenase: W7Y_0704.
Phosphoenolpyruvate => Oxaloacetate. Orthophosphate + Oxaloacetate <=> H2O + Phosphoenolpyruvate + CO2 (R00345, EC 4.1.1.31). Catalysed by phosphoenolpyruvate carboxylase: W7Y_0068.
Phosphoenolpyruvate => Pyruvate. ATP + Pyruvate <=> ADP + Phosphoenolpyruvate (R00200, EC 2.7.1.40). Catalysed by pyruvate kinase: W7Y_0985.
Acetyl-CoA + Formate <=> Pyruvate. Acetyl-CoA + Formate <=> CoA + Pyruvate (R00212, EC 2.3.1.54). Catalysed by formate C-acetyltransferase: W7Y_1084.
Acetyl-CoA => Malonyl-CoA. ATP + Acetyl-CoA + HCO3- <=> ADP + Orthophosphate + Malonyl-CoA (R00742, EC 6.4.1.2). Catalysed by acetyl-CoA/propionyl-CoA/long-chain acyl-CoA carboxylase, biotin carboxylase, biotin carboxyl carrier protein: W7Y_0139, W7Y_0316.
Acetyl-CoA => alpha-Isopropylmalate. alpha-Isopropylmalate + CoA <=> Acetyl-CoA + 3-Methyl-2-oxobutanoic acid + H2O (R01213, EC 2.3.3.13). Catalysed by 2-isopropylmalate synthase: W7Y_0213.
Phosphoenolpyruvate => Pyruvate. Nucleoside triphosphate + Pyruvate <=> NDP + Phosphoenolpyruvate (R02320, EC 2.7.1.40). Catalysed by pyruvate kinase: W7Y_0985.
(S)-Lactate <=> Pyruvate. (S)-Lactate + NAD+ <=> Pyruvate + NADH + H+ (R00703, EC 1.1.1.27). Catalysed by L-lactate dehydrogenase: W7Y_0322, W7Y_1218.
Acetaldehyde <=> Acetyl-CoA. Acetaldehyde + CoA + NAD+ <=> Acetyl-CoA + NADH + H+ (R00228, EC 1.2.1.10). Catalysed by acetaldehyde dehydrogenase / alcohol dehydrogenase: W7Y_0380.
Ethanol <=> Acetaldehyde. Ethanol + NAD+ <=> Acetaldehyde + NADH + H+ (R00754, EC 1.1.1.1). Catalysed by acetaldehyde dehydrogenase / alcohol dehydrogenase: W7Y_0380.

Modules complete in this genome:
Phosphate acetyltransferase-acetate kinase pathway, acetyl-CoA => acetate (M00579)
